Pathway: Galactose metabolism - Kosakonia sp. CCTCC M2018092
KEGG pathway kot00052
Organism: Kosakonia sp. CCTCC M2018092 (Prokaryotes > Bacteria > Enterobacteria > Kosakonia)
Genes are placed on KEGG's reference pathway by orthology. The organism may not use every step.
Class: Metabolism > Carbohydrate metabolism

## Galactose degradation, Leloir pathway, galactose => alpha-D-glucose-1P (module M00632, complete in this genome)
1) D-Galactose <=> alpha-D-Galactose (R10619, EC 5.1.3.3). Catalysed by aldose 1-epimerase: galM (EH164_15540).
2) alpha-D-Galactose => alpha-D-Galactose 1-phosphate. ATP + alpha-D-Galactose <=> ADP + alpha-D-Galactose 1-phosphate (R01092, EC 2.7.1.6). Catalysed by galactokinase: EH164_15535.
3) alpha-D-Galactose 1-phosphate + UDP-glucose <=> UDP-alpha-D-galactose + D-Glucose 1-phosphate. UDP-glucose + alpha-D-Galactose 1-phosphate <=> D-Glucose 1-phosphate + UDP-alpha-D-galactose (R00955, EC 2.7.7.12). Catalysed by UDPglucose--hexose-1-phosphate uridylyltransferase: galT (EH164_15530).
4) UDP-alpha-D-galactose <=> UDP-glucose. UDP-glucose <=> UDP-alpha-D-galactose (R00291, EC 5.1.3.2). Catalysed by UDP-glucose 4-epimerase: galE (EH164_08165), galE (EH164_15525).

## Galactonate degradation, De Ley-Doudoroff pathway, galactonate => glycerate-3P (module M00552, complete in this genome)
1) D-Galactonate => 2-Dehydro-3-deoxy-D-galactonate. D-Galactonate <=> 2-Dehydro-3-deoxy-D-galactonate + H2O (R03033, EC 4.2.1.6). Catalysed by galactonate dehydratase: EH164_00045.
2) 2-Dehydro-3-deoxy-D-galactonate => 2-Dehydro-3-deoxy-6-phospho-D-galactonate. ATP + 2-Dehydro-3-deoxy-D-galactonate <=> ADP + 2-Dehydro-3-deoxy-6-phospho-D-galactonate (R03387, EC 2.7.1.58). Catalysed by 2-dehydro-3-deoxygalactonokinase: EH164_00035.
3) 2-Dehydro-3-deoxy-6-phospho-D-galactonate => D-Glyceraldehyde 3-phosphate. 2-Dehydro-3-deoxy-6-phospho-D-galactonate <=> Pyruvate + D-Glyceraldehyde 3-phosphate (R01064, EC 4.1.2.21). Catalysed by 2-dehydro-3-deoxyphosphogalactonate aldolase: EH164_00040.
4) D-Glyceraldehyde 3-phosphate => 3-Phospho-D-glyceroyl phosphate. D-Glyceraldehyde 3-phosphate + Orthophosphate + NAD+ <=> 3-Phospho-D-glyceroyl phosphate + NADH + H+ (R01061, EC 1.2.1.12). Catalysed by glyceraldehyde 3-phosphate dehydrogenase (phosphorylating): gap (EH164_10085), EH164_13080.
5) 3-Phospho-D-glyceroyl phosphate => 3-Phospho-D-glycerate. ATP + 3-Phospho-D-glycerate <=> ADP + 3-Phospho-D-glyceroyl phosphate (R01512, EC 2.7.2.3). Catalysed by phosphoglycerate kinase: EH164_03560.

## Further reactions
  D-Tagatose 6-phosphate <=> D-Tagatose 1,6-bisphosphate. D-Tagatose 6-phosphate + ATP <=> D-Tagatose 1,6-bisphosphate + ADP (R03236, EC 2.7.1.11). Catalysed by 6-phosphofructokinase 1: pfkA (EH164_21910); 6-phosphofructokinase 2: EH164_12850.
  D-Tagatose 1,6-bisphosphate <=> Glycerone phosphate + D-Glyceraldehyde 3-phosphate (R01069, EC 4.1.2.40). Catalysed by tagatose 1,6-diphosphate aldolase GatY/KbaY: EH164_02710; D-tagatose-1,6-bisphosphate aldolase subunit GatZ/KbaZ: gatZ (EH164_02705).
  D-Tagatose 6-phosphate <=> D-Tagatose 1,6-bisphosphate. CTP + D-Tagatose 6-phosphate <=> CDP + D-Tagatose 1,6-bisphosphate (R03237, EC 2.7.1.11). Catalysed by 6-phosphofructokinase 1: pfkA; 6-phosphofructokinase 2: EH164_12850.
  D-Tagatose 6-phosphate <=> D-Tagatose 1,6-bisphosphate. UTP + D-Tagatose 6-phosphate <=> UDP + D-Tagatose 1,6-bisphosphate (R03238, EC 2.7.1.11). Catalysed by 6-phosphofructokinase 1: pfkA; 6-phosphofructokinase 2: EH164_12850.
  D-Tagatose 6-phosphate <=> D-Tagatose 1,6-bisphosphate. ITP + D-Tagatose 6-phosphate <=> IDP + D-Tagatose 1,6-bisphosphate (R03239, EC 2.7.1.11). Catalysed by 6-phosphofructokinase 1: pfkA; 6-phosphofructokinase 2: EH164_12850.
  Galactitol => Galactitol 1-phosphate. Galactitol + Protein N(pi)-phospho-L-histidine <=> Galactitol 1-phosphate + Protein histidine (R05570, EC 2.7.1.200). Catalysed by galactitol PTS system EIIA component: EH164_02700; galactitol PTS system EIIB component: EH164_02695; galactitol PTS system EIIC component: EH164_02690.
  Galactitol 1-phosphate => D-Tagatose 6-phosphate. Galactitol 1-phosphate + NAD+ <=> D-Tagatose 6-phosphate + NADH + H+ (R05571, EC 1.1.1.251). Catalysed by galactitol-1-phosphate 5-dehydrogenase: EH164_02685.
  Lactose => alpha-D-Glucose + D-Galactose. Lactose + H2O <=> alpha-D-Glucose + D-Galactose (R01678, EC 3.2.1.23). Catalysed by beta-galactosidase: EH164_16800.
  alpha-D-Glucose <=> alpha-D-Glucose 6-phosphate. ATP + alpha-D-Glucose <=> ADP + alpha-D-Glucose 6-phosphate (R01786, EC 2.7.1.2). Catalysed by glucokinase: EH164_06435.
  Galactan => D-Galactose. Galactan + H2O <=> D-Galactose + Galactan (R01105, EC 3.2.1.23). Catalysed by beta-galactosidase: EH164_16800; beta-galactosidase: EH164_07795, EH164_11355.
  alpha-D-Galactosyl-(1->3)-1D-myo-inositol <=> D-Galactose + myo-Inositol. alpha-D-Galactosyl-(1->3)-1D-myo-inositol + H2O <=> myo-Inositol + D-Galactose (R01194, EC 3.2.1.22). Catalysed by alpha-galactosidase: EH164_16175.
  Raffinose => Sucrose. Raffinose + H2O <=> D-Galactose + Sucrose (R01103, EC 3.2.1.22). Catalysed by alpha-galactosidase: EH164_16175.
  Sucrose => D-Glucose + D-Fructose. Sucrose + H2O <=> D-Fructose + D-Glucose (R00801, EC 3.2.1.20, 3.2.1.26). Catalysed by alpha-glucosidase: EH164_15150, EH164_17285; beta-fructofuranosidase: EH164_04795, EH164_10235.
  Raffinose => Melibiose. Raffinose + H2O <=> Melibiose + D-Fructose (R02410, EC 3.2.1.26). Catalysed by beta-fructofuranosidase: EH164_04795, EH164_10235.
  Melibiose => D-Galactose + D-Glucose. Melibiose + H2O <=> D-Galactose + D-Glucose (R01101, EC 3.2.1.22). Catalysed by alpha-galactosidase: EH164_16175.
  Stachyose => D-Galactose + Raffinose. Stachyose + H2O <=> Raffinose + D-Galactose (R03634, EC 3.2.1.22). Catalysed by alpha-galactosidase: EH164_16175.
  Stachyose => D-Gal alpha 1->6D-Gal alpha 1->6D-Glucose. Stachyose + H2O <=> D-Gal alpha 1->6D-Gal alpha 1->6D-Glucose + D-Fructose (R03635, EC 3.2.1.26). Catalysed by beta-fructofuranosidase: EH164_04795, EH164_10235.
  D-Gal alpha 1->6D-Gal alpha 1->6D-Glucose => Melibiose + D-Galactose. D-Gal alpha 1->6D-Gal alpha 1->6D-Glucose + H2O <=> D-Galactose + Melibiose (R05549, EC 3.2.1.22). Catalysed by alpha-galactosidase: EH164_16175.
  D-Glucose 1-phosphate <=> UDP-glucose. UTP + D-Glucose 1-phosphate <=> Diphosphate + UDP-glucose (R00289, EC 2.7.7.9). Catalysed by UTP--glucose-1-phosphate uridylyltransferase: galF (EH164_08085), galU (EH164_10595).
  D-Glucose 1-phosphate <=> alpha-D-Glucose 6-phosphate (R00959, EC 5.4.2.2). Catalysed by phosphoglucomutase: EH164_15785.
  3-beta-D-Galactosyl-sn-glycerol <=> Glycerol + D-Galactose. 3-beta-D-Galactosyl-sn-glycerol + H2O <=> D-Galactose + Glycerol (R01104, EC 3.2.1.22). Catalysed by alpha-galactosidase: EH164_16175.
  Epimelibiose <=> D-Mannose + D-Galactose. Epimelibiose + H2O <=> D-Mannose + D-Galactose (R01329, EC 3.2.1.22). Catalysed by alpha-galactosidase: EH164_16175.
  Melibiitol <=> D-Sorbitol + D-Galactose. Melibiitol + H2O <=> D-Sorbitol + D-Galactose (R02926, EC 3.2.1.22). Catalysed by alpha-galactosidase: EH164_16175.

## Modules complete in this genome
  Galactonate degradation, De Ley-Doudoroff pathway, galactonate => glycerate-3P (M00552)
  Galactose degradation, Leloir pathway, galactose => alpha-D-glucose-1P (M00632)
  UDP-Gal biosynthesis, Gal => UDP-Gal (M00554)
